Cardiolipin Biosynthesis CL(22:5(4Z,7Z,10Z,13Z,16Z)/18:1(9Z)/22:5(7Z,10Z,13Z,16Z,19Z)/22:5(7Z,10Z,13Z,16Z,19Z)) (SMP0095397, PW096418)

Organism: Rattus norvegicus
Category: Metabolic

Summary
Cardiolipin (CL) is an important component of the inner mitochondrial membrane where it constitutes about 20% of the total lipid composition. It is essential for the optimal function of numerous enzymes that are involved in mitochondrial energy metabolism (Wikipedia). Cardiolipin biosynthesis occurs mainly in the mitochondria, but there also exists an alternative synthesis route for CDP-diacylglycerol that takes place in the endoplasmic reticulum. This second route may supplement this pathway. All membrane-localized enzymes are coloured dark green in the image. First, dihydroxyacetone phosphate (or glycerone phosphate) from glycolysis is used by the cytosolic enzyme glycerol-3-phosphate dehydrogenase [NAD(+)] to synthesize sn-glycerol 3-phosphate. Second, the mitochondrial outer membrane enzyme glycerol-3-phosphate acyltransferase esterifies an acyl-group to the sn-1 position of sn-glycerol 3-phosphate to form 1-acyl-sn-glycerol 3-phosphate (lysophosphatidic acid or LPA). Third, the enzyme 1-acyl-sn-glycerol-3-phosphate acyltransferase converts LPA into phosphatidic acid (PA or 1,2-diacyl-sn-glycerol 3-phosphate) by esterifying an acyl-group to the sn-2 position of the glycerol backbone. PA is then transferred to the inner mitochondrial membrane to continue cardiolipin synthesis. Fourth, magnesium-dependent phosphatidate cytidylyltransferase catalyzes the conversion of PA into CDP-diacylglycerol. Fifth, CDP-diacylglycerol--glycerol-3-phosphate 3-phosphatidyltransferase synthesizes phosphatidylglycerophosphate (PGP). Sixth, phosphatidylglycerophosphatase and protein-tyrosine phosphatase dephosphorylates PGP to form phosphatidylglycerol (PG). Last, cardiolipin synthase catalyzes the synthesis of cardiolipin by transferring a phosphatidyl group from a second CDP-diacylglycerol to PG. It requires a divalent metal cation cofactor.

Proteins
Phosphatidate cytidylyltransferase (Cds2, G3V8W2); Phosphatidylglycerophosphatase and protein-tyrosine phosphatase 1 (Ptpmt1, G3V7B6); CDP-diacylglycerol--glycerol-3-phosphate 3-phosphatidyltransferase (Pgs1, D4A5W8); Cardiolipin synthase (CMP-forming) (Crls1, Q5U2V5); Glycerol-3-phosphate dehydrogenase [NAD(+)] (Gpd1l, D3ZAP9); Glycerol-3-phosphate acyltransferase 2, mitochondrial (Gpat2, D3ZI76); 1-acylglycerol-3-phosphate O-acyltransferase 1

Metabolites
CDP-DG(22:5(4Z,7Z,10Z,13Z,16Z)/18:1(9Z)); CDP-DG(22:5(7Z,10Z,13Z,16Z,19Z)/22:5(7Z,10Z,13Z,16Z,19Z)); CL(22:5(4Z,7Z,10Z,13Z,16Z)/18:1(9Z)/22:5(7Z,10Z,13Z,16Z,19Z)/22:5(7Z,10Z,13Z,16Z,19Z)); Coenzyme A; Cytidine monophosphate; Cytidine triphosphate; Dihydroxyacetone phosphate; Glycerol 3-phosphate; Hydrogen Ion; LPA(22:5(4Z,7Z,10Z,13Z,16Z)/0:0); NAD; NADH; Oleoyl-CoA; Osbondoyl-CoA; PA(22:5(4Z,7Z,10Z,13Z,16Z)/18:1(9Z)); PG(22:5(4Z,7Z,10Z,13Z,16Z)/18:1(9Z)); PGP(22:5(4Z,7Z,10Z,13Z,16Z)/18:1(9Z)); Phosphate; Pyrophosphate; Water

Reactions and transport
1. NADH + Dihydroxyacetone phosphate + Hydrogen Ion => NAD + Glycerol 3-phosphate; enzyme: Glycerol-3-phosphate dehydrogenase [NAD(+)], cytoplasmic (Gpd1l)
2. Osbondoyl-CoA + Glycerol 3-phosphate => Coenzyme A + LPA(22:5(4Z,7Z,10Z,13Z,16Z)/0:0); enzyme: Glycerol-3-phosphate acyltransferase 2, mitochondrial (Gpat2)
3. Oleoyl-CoA + LPA(22:5(4Z,7Z,10Z,13Z,16Z)/0:0) => Coenzyme A + PA(22:5(4Z,7Z,10Z,13Z,16Z)/18:1(9Z)); enzyme: 1-acylglycerol-3-phosphate O-acyltransferase 1
4. Transport: PA(22:5(4Z,7Z,10Z,13Z,16Z)/18:1(9Z)) [Mitochondrial Outer Membrane] => PA(22:5(4Z,7Z,10Z,13Z,16Z)/18:1(9Z)) [Mitochondrial Inner Membrane]
5. PA(22:5(4Z,7Z,10Z,13Z,16Z)/18:1(9Z)) + Cytidine triphosphate => CDP-DG(22:5(4Z,7Z,10Z,13Z,16Z)/18:1(9Z)) + Pyrophosphate; enzyme: Phosphatidate cytidylyltransferase (Cds2); EC 2.7.7.41
6. CDP-DG(22:5(4Z,7Z,10Z,13Z,16Z)/18:1(9Z)) + Glycerol 3-phosphate => Cytidine monophosphate + PGP(22:5(4Z,7Z,10Z,13Z,16Z)/18:1(9Z)); enzyme: CDP-diacylglycerol--glycerol-3-phosphate 3-phosphatidyltransferase (Pgs1); EC 2.7.8.5
7. Water + PGP(22:5(4Z,7Z,10Z,13Z,16Z)/18:1(9Z)) => PG(22:5(4Z,7Z,10Z,13Z,16Z)/18:1(9Z)) + Phosphate; enzyme: Phosphatidylglycerophosphatase and protein-tyrosine phosphatase 1 (Ptpmt1)
8. CDP-DG(22:5(7Z,10Z,13Z,16Z,19Z)/22:5(7Z,10Z,13Z,16Z,19Z)) + PG(22:5(4Z,7Z,10Z,13Z,16Z)/18:1(9Z)) => Cytidine monophosphate + CL(22:5(4Z,7Z,10Z,13Z,16Z)/18:1(9Z)/22:5(7Z,10Z,13Z,16Z,19Z)/22:5(7Z,10Z,13Z,16Z,19Z)); enzyme: Cardiolipin synthase (CMP-forming) (Crls1)

Linked pathways
Glycolysis via Dihydroxyacetone phosphate